One subsystem of Model Exported from COBRA Toolbox (ZenglerLab/Thauera), a genome-scale metabolic model of an organism or community that the file does not name: 337 reactions and 128 genes (part 3 of 3).

reaction | equation | compartment | EC | gene rule | PMID
Pentso3abcpp | ATP [unknownCompartment1] + H2O [unknownCompartment1] + Pentanesulfonate [periplasm] -> H+ [unknownCompartment1] + ADP [unknownCompartment1] + Phosphate [unknownCompartment1] + Pentanesulfonate [unknownCompartment1] | several | - | TMZ1T_RS00345 or TMZ1T_RS00770 or TMZ1T_RS01815 or TMZ1T_RS01950 or TMZ1T_RS02040 or TMZ1T_RS02605 or TMZ1T_RS02735 or TMZ1T_RS02815 or TMZ1T_RS03020 | -
Vanillateproton symport transport | H+ [periplasm] + Vanillate [periplasm] <-> H+ [unknownCompartment1] + Vanillate [unknownCompartment1] | several | - | - | -
Vanillinproton symport transport | H+ [periplasm] + Vanillin [periplasm] <-> H+ [unknownCompartment1] + Vanillin [unknownCompartment1] | several | - | - | -
H+/Isovalerate symport (periplasm) | H+ [periplasm] + 3-Methylbutanoic acid [periplasm] -> H+ [unknownCompartment1] + 3-Methylbutanoic acid [unknownCompartment1] | several | - | TMZ1T_RS06185 | -
Na+/Isovalerate symport (periplasm) | Sodium [periplasm] + 3-Methylbutanoic acid [periplasm] -> Sodium [unknownCompartment1] + 3-Methylbutanoic acid [unknownCompartment1] | several | - | TMZ1T_RS06185 | -
4-hydroxybenzoaldehyde transport in via proton symport (periplasm) | H+ [periplasm] + 4-Hydroxybenzaldehyde [periplasm] -> H+ [unknownCompartment1] + 4-Hydroxybenzaldehyde [unknownCompartment1] | several | - | - | -
4 hydroxyphenylacetate transport in via proton symport periplasm | H+ [periplasm] + 4-Hydroxyphenylacetate [periplasm] -> H+ [unknownCompartment1] + 4-Hydroxyphenylacetate [unknownCompartment1] | several | - | TMZ1T_RS12155 | -
Butyrate transport via sodium symport (periplasm) | Sodium [periplasm] + Butyrate (n-C4:0) [periplasm] -> Butyrate (n-C4:0) [unknownCompartment1] + Sodium [unknownCompartment1] | several | - | TMZ1T_RS06185 | -
Calcium transport via ABC system (periplasm) | Calcium [periplasm] + ATP [unknownCompartment1] + H2O [unknownCompartment1] -> H+ [unknownCompartment1] + ADP [unknownCompartment1] + Phosphate [unknownCompartment1] + Calcium [unknownCompartment1] | several | 3.6.3, 3.6.3.8 | TMZ1T_RS05660 | -
Cellobiose transport via permease | Cellobiose [periplasm] -> CellobioseO11 [unknownCompartment1] | several | - | - | -
D-arabinose transport via proton symport (periplasm) | H+ [periplasm] + D Arabinose [periplasm] <-> H+ [unknownCompartment1] + D Arabinose [unknownCompartment1] | several | - | TMZ1T_RS13305 | -
Deoxy D ribose transport via proton symport periplasm | H+ [periplasm] + Deoxyribose [periplasm] <-> H+ [unknownCompartment1] + Deoxyribose [unknownCompartment1] | several | - | - | -
Fatty-acid--CoA ligase (isobutanoate transport via vectoral Co-A coupling) | H+ [periplasm] + ATP [unknownCompartment1] + CoA [unknownCompartment1] + Isobutyrate [periplasm] -> H+ [unknownCompartment1] + Diphosphate [unknownCompartment1] + AMP [unknownCompartment1] + Isobutyryl-CoA [unknownCompartment1] | several | - | TMZ1T_RS06845 | -
Fatty-acid--CoA ligase (butanoate transport via vectoral Co-A coupling) | H+ [periplasm] + ATP [unknownCompartment1] + Butyrate (n-C4:0) [periplasm] + CoA [unknownCompartment1] -> H+ [unknownCompartment1] + Butanoyl-CoA [unknownCompartment1] + Diphosphate [unknownCompartment1] + AMP [unknownCompartment1] | several | - | TMZ1T_RS06845 | -
Fatty-acid--CoA ligase (isovalerate transport via vectoral Co-A coupling) | H+ [periplasm] + ATP [unknownCompartment1] + CoA [unknownCompartment1] + 3-Methylbutanoic acid [periplasm] -> H+ [unknownCompartment1] + Diphosphate [unknownCompartment1] + AMP [unknownCompartment1] + Isovaleryl-CoA [unknownCompartment1] | several | - | TMZ1T_RS06845 | -
Iron (II) transport via ABC system (GTP) (periplasm) | Fe2+ [periplasm] + H2O [unknownCompartment1] + GTP [unknownCompartment1] -> H+ [unknownCompartment1] + Phosphate [unknownCompartment1] + GDP [unknownCompartment1] + Fe2+ [unknownCompartment1] | several | - | TMZ1T_RS17575 | -
Formamide transport | Formamide [unknownCompartment1] <-> Formamide [periplasm] | several | - | - | -
Hexadecanoate transport via proton symport | Hexadecanoate (n-C16:0) [periplasm] + H+ [periplasm] -> H+ [unknownCompartment1] + Hexadecanoate (n-C16:0) [unknownCompartment1] | several | - | TMZ1T_RS05545 | -
Isocitrate transport in via proton symport | H+ [periplasm] + Isocitrate [periplasm] <-> H+ [unknownCompartment1] + Isocitrate [unknownCompartment1] | several | - | - | -
Ammonium transport out via K+ antiport (periplasm) | Ammonium [periplasm] + Potassium [unknownCompartment1] -> Ammonium [unknownCompartment1] + Potassium [periplasm] | several | - | TMZ1T_RS02205 | - Closed in the default model.
Nitrate transport in via proton symport (periplasm) | H+ [periplasm] + Nitrate [periplasm] -> H+ [unknownCompartment1] + Nitrate [unknownCompartment1] | several | - | TMZ1T_RS12580 | -
Nitrate reductase (Cytochrome c) periplasmic | 2 H+ [unknownCompartment1] + Nitrate [unknownCompartment1] + 2 Ferrocytochrome c [unknownCompartment1] -> 2 H+ [periplasm] + H2O [unknownCompartment1] + Nitrite [unknownCompartment1] + 2 Ferricytochrome c [unknownCompartment1] | several | - | - | -
Nitric Oxide reductase (cytochrome b) periplasmic | 2 Nitric oxide [periplasm] + Menaquinol 8 [unknownCompartment1] -> H2O [periplasm] + Menaquinone 8 [unknownCompartment1] + Nitrous oxide [periplasm] | several | - | TMZ1T_RS12385 | -
Oxaloacetate transport via proton symport 2 H periplasm | 2 H+ [periplasm] + Oxaloacetate [periplasm] -> 2 H+ [unknownCompartment1] + Oxaloacetate [unknownCompartment1] | several | - | - | -
H+/Propionate symporter (periplasm) | H+ [periplasm] + Propionate (n-C3:0) [periplasm] -> H+ [unknownCompartment1] + Propionate (n-C3:0) [unknownCompartment1] | several | - | TMZ1T_RS06185 | -
Pyruvate transport via sodium symport | Pyruvate [periplasm] + Sodium [periplasm] -> Pyruvate [unknownCompartment1] + Sodium [unknownCompartment1] | several | - | TMZ1T_RS06185 | -
P methyltoluene passive diffusion | P-methyltoluene [periplasm] -> P-methyltoluene [unknownCompartment1] | several | - | - | -
Raffinose hydrolase | H2O + Raffinose -> D-Fructose + Melibiose | periplasm | 3.2.1.26 | - | -
D-fructose transport via PEP:Pyr PTS (periplasm) | Phosphoenolpyruvate [unknownCompartment1] + D-Fructose [periplasm] -> D-Fructose 1-phosphate [unknownCompartment1] + Pyruvate [unknownCompartment1] | several | - | TMZ1T_RS02260 | -
Fructose transport via PEP:Pyr PTS (f6p generating) (periplasm) | Phosphoenolpyruvate [unknownCompartment1] + D-Fructose [periplasm] -> D-Fructose 6-phosphate [unknownCompartment1] + Pyruvate [unknownCompartment1] | several | - | TMZ1T_RS02270 and TMZ1T_RS02260 | -
Melibiose transport in via symport (periplasm) | H+ [periplasm] + Melibiose [periplasm] -> H+ [unknownCompartment1] + Melibiose [unknownCompartment1] | several | - | - | -
Melibiose transport in via antiport (periplasm) | H+ [periplasm] + Melibiose [unknownCompartment1] -> H+ [unknownCompartment1] + Melibiose [periplasm] | several | - | - | -
Sulfite transport via ABC system (periplasm) | Sulfite [periplasm] + ATP [unknownCompartment1] + H2O [unknownCompartment1] -> H+ [unknownCompartment1] + ADP [unknownCompartment1] + Sulfite [unknownCompartment1] + Phosphate [unknownCompartment1] | several | - | TMZ1T_RS03050 and TMZ1T_RS03020 and TMZ1T_RS03025 and TMZ1T_RS03030 | -
DHCINM transport via diffusion periplasm | 3,4-Dihydroxy-trans-cinnamate [periplasm] <-> 3,4-Dihydroxy-trans-cinnamate [unknownCompartment1] | several | - | - | -
L oxoproline transport via ABC system | ATP [unknownCompartment1] + H2O [unknownCompartment1] + 5-Oxoproline [periplasm] -> H+ [unknownCompartment1] + ADP [unknownCompartment1] + Phosphate [unknownCompartment1] + 5-Oxoproline [unknownCompartment1] | several | - | - | -
BenzoylCoA reductase (Ech associated, periplasm) 6 protons | 4 H+ [periplasm] + Benzoyl-CoA [unknownCompartment1] + Reduced ferredoxin [unknownCompartment1] <-> 4 H+ [unknownCompartment1] + Cyclohexa-1,5-dienecarbonyl-CoA [unknownCompartment1] + Oxidized ferredoxin [unknownCompartment1] | several | - | - | -
Arsenate reversible transport via symport (periplasm) | H+ [periplasm] + Arsenate [periplasm] -> H+ [unknownCompartment1] + Arsenate [unknownCompartment1] | several | - | TMZ1T_RS08255 | -
Butanol transport via proton symport (periplasm) | H+ [periplasm] + Butanol [periplasm] <-> H+ [unknownCompartment1] + Butanol [unknownCompartment1] | several | - | - | -
Borate transport via diffusion (periplasm to cytoplasm) | Borate [periplasm] <-> Borate [unknownCompartment1] | several | - | - | -
Nitrogen exchange, diffusion (periplasm) | Nitrogen [periplasm] <-> Nitrogen [unknownCompartment1] | several | - | - | -
Indole transport via proton symport, irreversible (periplasm) | H+ [unknownCompartment1] + Indole [unknownCompartment1] -> H+ [periplasm] + Indole [periplasm] | several | - | TMZ1T_RS16720 | -
4 Aminobenzoate transport via diffusion (periplasm to cytosol) | 4-Aminobenzoate [periplasm] <-> 4-Aminobenzoate [unknownCompartment1] | several | - | TMZ1T_RS16720 | -
P-cresol transport vis diffusion (periplasm to cytosol) | P-Cresol [periplasm] <-> P-Cresol [unknownCompartment1] | several | - | TMZ1T_RS14850 | -
4-hydroxy-benzyl alcohol transport vis diffusion (periplasm to cytosol) | 4-Hydroxy-benzyl alcohol [periplasm] <-> 4-Hydroxy-benzyl alcohol [unknownCompartment1] | several | - | TMZ1T_RS14850 | -
Phenol transport in via proton symport (periplasm) | H+ [periplasm] + Phenol [periplasm] -> H+ [unknownCompartment1] + Phenol [unknownCompartment1] | several | - | TMZ1T_RS14850 | -
Pimelate transport via diffusion (periplasm to cytosol) | Pimelate [periplasm] <-> Pimelate [unknownCompartment1] | several | - | TMZ1T_RS14850 | -
Isovalerate transport via diffusion (periplasm to cytosol) | Isovalerate [periplasm] <-> Isovalerate [unknownCompartment1] | several | - | - | -
M-Xylene transport via diffusion (periplasm to cytosol) | M-Xylene [periplasm] <-> M-Xylene [unknownCompartment1] | several | - | TMZ1T_RS14850 | -
Toluene transport via diffusion | Toluene [periplasm] <-> Toluene [unknownCompartment1] | several | - | TMZ1T_RS14850 | -
Cisaconitat transport via diffusion periplasm to cytoplasm | Cis-Aconitate [periplasm] <-> Cis-Aconitate [unknownCompartment1] | several | - | - | -
Beta alanyl L alanine transport via ABC system periplasm | ATP [unknownCompartment1] + H2O [unknownCompartment1] + Beta Alaninamide [periplasm] -> H+ [unknownCompartment1] + ADP [unknownCompartment1] + Phosphate [unknownCompartment1] + Beta Alaninamide [unknownCompartment1] | several | - | - | -
R 3 Hydroxy acid transport diffusion C40   periplasm | (R)-3-Hydroxybutanoate [periplasm] <-> (R)-3-Hydroxybutanoate [unknownCompartment1] | several | - | - | -
L-gulonate transport | L-gulonate [periplasm] <-> L-gulonate [unknownCompartment1] | several | - | - | -
Urocanate transport via diffusion periplasm to cytosol | Urocanate [periplasm] <-> Urocanate [unknownCompartment1] | several | - | - | -
Butanediol  pasive diffusion | R R 2 3 Butanediol [periplasm] <-> R R 2 3 Butanediol [unknownCompartment1] | several | - | - | -
Aniline transport in via proton symport (periplasm) | H+ [periplasm] + anilIne [periplasm] <-> H+ [unknownCompartment1] + Aniline [unknownCompartment1] | several | - | - | -
Benzyl alcohol transport in via proton symport (periplasm) | H+ [periplasm] + Benzyl alcohol [periplasm] <-> H+ [unknownCompartment1] + Benzyl alcohol [unknownCompartment1] | several | - | - | -
L-threonine transport via ABC system (periplasm) | ATP [unknownCompartment1] + L-Threonine [periplasm] + H2O [unknownCompartment1] -> H+ [unknownCompartment1] + L-Threonine [unknownCompartment1] + ADP [unknownCompartment1] + Phosphate [unknownCompartment1] | several | - | TMZ1T_RS11765 and TMZ1T_RS02735 and TMZ1T_RS02740 and TMZ1T_RS02750 and TMZ1T_RS02925 | -
L-threonine efflux transport via proton antiport (periplasm) | L-Threonine [unknownCompartment1] + H+ [periplasm] -> H+ [unknownCompartment1] + L-Threonine [periplasm] | several | - | - | -
L-threonine  via sodium symport (periplasm) | Sodium [periplasm] + L-Threonine [periplasm] -> L-Threonine [unknownCompartment1] + Sodium [unknownCompartment1] | several | - | - | -
L-threonine reversible transport via proton symport (periplasm) | H+ [periplasm] + L-Threonine [periplasm] -> H+ [unknownCompartment1] + L-Threonine [unknownCompartment1] | several | - | - | -
L-tryptophan reversible transport via proton symport (periplasm) | H+ [periplasm] + L-Tryptophan [periplasm] <-> H+ [unknownCompartment1] + L-Tryptophan [unknownCompartment1] | several | - | - | -
L-tryptophan transport out (periplasm) | L-Tryptophan [unknownCompartment1] -> L-Tryptophan [periplasm] | several | - | - | -
L-tyrosine reversible transport via proton symport (periplasm) | L-Tyrosine [periplasm] + H+ [periplasm] <-> H+ [unknownCompartment1] + L-Tyrosine [unknownCompartment1] | several | - | - | -
L-tyrosine transport out (periplasm) | L-Tyrosine [unknownCompartment1] -> L-Tyrosine [periplasm] | several | - | - | -
L-valine transport via ABC system (periplasm) | L-Valine [periplasm] + ATP [unknownCompartment1] + H2O [unknownCompartment1] -> H+ [unknownCompartment1] + ADP [unknownCompartment1] + Phosphate [unknownCompartment1] + L-Valine [unknownCompartment1] | several | - | TMZ1T_RS02745 and TMZ1T_RS02735 and TMZ1T_RS02740 and TMZ1T_RS02750 and TMZ1T_RS02925 | -
L-valine transport out via proton antiport (periplasm) | H+ [periplasm] + L-Valine [unknownCompartment1] -> H+ [unknownCompartment1] + L-Valine [periplasm] | several | - | - | -
L-valine reversible transport via proton symport (periplasm) | L-Valine [periplasm] + H+ [periplasm] -> H+ [unknownCompartment1] + L-Valine [unknownCompartment1] | several | - | - | -
L-arabinose transport via proton symport (periplasm) | H+ [periplasm] + L-Arabinose [periplasm] <-> H+ [unknownCompartment1] + L-Arabinose [unknownCompartment1] | several | - | - | -
L-arabinose transport via proton antiport (periplasm) | H+ [periplasm] + L-Arabinose [unknownCompartment1] -> H+ [unknownCompartment1] + L-Arabinose [periplasm] | several | - | - | -
L-arabinose transport via ABC system (periplasm) | ATP [unknownCompartment1] + H2O [unknownCompartment1] + L-Arabinose [periplasm] -> H+ [unknownCompartment1] + ADP [unknownCompartment1] + Phosphate [unknownCompartment1] + L-Arabinose [unknownCompartment1] | several | 3.6.3.17 | TMZ1T_RS03205 or TMZ1T_RS04990 or TMZ1T_RS06660 or TMZ1T_RS06755 or TMZ1T_RS07120 or TMZ1T_RS07480 or TMZ1T_RS09505 or TMZ1T_RS09855 | -
L-arginine transport via ABC system (periplasm) | ATP [unknownCompartment1] + H2O [unknownCompartment1] + L-Arginine [periplasm] -> H+ [unknownCompartment1] + L-Arginine [unknownCompartment1] + ADP [unknownCompartment1] + Phosphate [unknownCompartment1] | several | 3.6.3.21 | TMZ1T_RS12205 and TMZ1T_RS12200 and TMZ1T_RS12195 and TMZ1T_RS12190 | -
Arginine/agmatine antiport (periplasm) | Agmatine [unknownCompartment1] + L-Arginine [periplasm] <-> L-Arginine [unknownCompartment1] + Agmatine [periplasm] | several | - | - | -
Agmatine/putrescine antiporter (periplasm) | Agmatine [periplasm] + Putrescine [unknownCompartment1] <-> Putrescine [periplasm] + Agmatine [unknownCompartment1] | several | - | TMZ1T_RS00700 | -
Putrescine transport in via proton symport | Putrescine [periplasm] + H+ [periplasm] -> H+ [unknownCompartment1] + Putrescine [unknownCompartment1] | several | - | - | -
Putrescine/ornithine antiporter (periplasm) | Putrescine [periplasm] + Ornithine [unknownCompartment1] <-> Ornithine [periplasm] + Putrescine [unknownCompartment1] | several | - | - | -
Ornithine transport via ABC system (periplasm) | ATP [unknownCompartment1] + Ornithine [periplasm] + H2O [unknownCompartment1] -> H+ [unknownCompartment1] + ADP [unknownCompartment1] + Phosphate [unknownCompartment1] + Ornithine [unknownCompartment1] | several | 3.6.3.21 | TMZ1T_RS12205 and TMZ1T_RS12200 and TMZ1T_RS12195 and TMZ1T_RS12190 | -
Arginine/ornithine antiporter (periplasm) | Ornithine [unknownCompartment1] + L-Arginine [periplasm] <-> L-Arginine [unknownCompartment1] + Ornithine [periplasm] | several | - | - | -
L-arginine transport out via proton antiport (cytoplasm to periplasm) | L-Arginine [unknownCompartment1] + H+ [periplasm] -> H+ [unknownCompartment1] + L-Arginine [periplasm] | several | - | - | -
Putrescine transport via ABC system (periplasm) | Putrescine [periplasm] + ATP [unknownCompartment1] + H2O [unknownCompartment1] -> H+ [unknownCompartment1] + ADP [unknownCompartment1] + Phosphate [unknownCompartment1] + Putrescine [unknownCompartment1] | several | 3.6.3.31 | (TMZ1T_RS04420 and TMZ1T_RS04415 and TMZ1T_RS04410 and TMZ1T_RS04405) or (TMZ1T_RS02040 and TMZ1T_RS02055 and TMZ1T_RS02050 and TMZ1T_RS02045) | -
L-cysteine uptake via ABC system (periplasm) | ATP [unknownCompartment1] + L-Cysteine [periplasm] + H2O [unknownCompartment1] -> H+ [unknownCompartment1] + ADP [unknownCompartment1] + Phosphate [unknownCompartment1] + L-Cysteine [unknownCompartment1] | several | 3.6.3.21 | TMZ1T_RS12200 or (TMZ1T_RS19040 and TMZ1T_RS12205 and TMZ1T_RS00345) or TMZ1T_RS00770 or TMZ1T_RS01815 or TMZ1T_RS01930 | -
L-cysteine export via facilitated transport | L-Cysteine [unknownCompartment1] -> L-Cysteine [periplasm] | several | - | TMZ1T_RS18680 or TMZ1T_RS06415 or TMZ1T_RS02800 | -
L-alanine transport via ABC system (periplasm) | ATP [unknownCompartment1] + H2O [unknownCompartment1] + L-Alanine [periplasm] -> H+ [unknownCompartment1] + ADP [unknownCompartment1] + Phosphate [unknownCompartment1] + L-Alanine [unknownCompartment1] | several | - | TMZ1T_RS02745 and TMZ1T_RS02735 and TMZ1T_RS02740 and TMZ1T_RS02750 and TMZ1T_RS02925 | -
L-alanine export via facilited diffusion | L-Alanine [unknownCompartment1] -> L-Alanine [periplasm] | several | - | - | -
L-alanine transport in via sodium symport (periplasm) | Sodium [periplasm] + L-Alanine [periplasm] -> L-Alanine [unknownCompartment1] + Sodium [unknownCompartment1] | several | - | TMZ1T_RS03750 or TMZ1T_RS17245 | -
L-alanine transport in via proton symport (periplasm) | H+ [periplasm] + L-Alanine [periplasm] -> H+ [unknownCompartment1] + L-Alanine [unknownCompartment1] | several | - | - | -
Lysine/Cadaverine antiporter (periplasm) | H+ [periplasm] + 1,5-Diaminopentane [unknownCompartment1] + L-Lysine [periplasm] -> H+ [unknownCompartment1] + 1,5-Diaminopentane [periplasm] + L-Lysine [unknownCompartment1] | several | - | - | -
L-lysine transport out via proton antiport (cytoplasm to periplasm) | H+ [periplasm] + L-Lysine [unknownCompartment1] -> H+ [unknownCompartment1] + L-Lysine [periplasm] | several | - | TMZ1T_RS18180 | -
L-lysine transport via ABC system (periplasm) | ATP [unknownCompartment1] + H2O [unknownCompartment1] + L-Lysine [periplasm] -> H+ [unknownCompartment1] + ADP [unknownCompartment1] + Phosphate [unknownCompartment1] + L-Lysine [unknownCompartment1] | several | 3.6.3.21 | TMZ1T_RS12205 and TMZ1T_RS12200 and TMZ1T_RS12195 and TMZ1T_RS12190 | -
L-lysine transport in via proton symport (periplasm) | H+ [periplasm] + L-Lysine [periplasm] -> H+ [unknownCompartment1] + L-Lysine [unknownCompartment1] | several | - | - | -
Formate transport via diffusion (cytoplasm to periplasm) | Formate [unknownCompartment1] -> Formate [periplasm] | several | - | - | -
Formate transport via proton symport (uptake only, periplasm) | H+ [periplasm] + Formate [periplasm] -> H+ [unknownCompartment1] + Formate [unknownCompartment1] | several | - | - | -
Oxalate:Formate antiporter (periplasm) | Formate [unknownCompartment1] + Oxalate [periplasm] <-> Oxalate [unknownCompartment1] + Formate [periplasm] | several | - | - | -
L-carnitine/D-carnitine antiporter (periplasm) | L-Carnitine [periplasm] + D-Carnitine [unknownCompartment1] -> D-Carnitine [periplasm] + L-Carnitine [unknownCompartment1] | several | - | - | -
D-carnitine outward transport (H+ antiport) | H+ [periplasm] + D-Carnitine [periplasm] <-> H+ [unknownCompartment1] + D-Carnitine [unknownCompartment1] | several | - | - | -
D-carnitine transport via ABC system (periplasm) | D-Carnitine [periplasm] + ATP [unknownCompartment1] + H2O [unknownCompartment1] -> H+ [unknownCompartment1] + ADP [unknownCompartment1] + Phosphate [unknownCompartment1] + D-Carnitine [unknownCompartment1] | several | - | TMZ1T_RS00345 or TMZ1T_RS01815 or TMZ1T_RS02040 or TMZ1T_RS02605 or TMZ1T_RS03020 or TMZ1T_RS03205 or TMZ1T_RS03685 or TMZ1T_RS03915 or TMZ1T_RS04340 | -
L-isoleucine transport via ABC system (periplasm) | ATP [unknownCompartment1] + L-Isoleucine [periplasm] + H2O [unknownCompartment1] -> H+ [unknownCompartment1] + ADP [unknownCompartment1] + Phosphate [unknownCompartment1] + L-Isoleucine [unknownCompartment1] | several | - | TMZ1T_RS14035 and TMZ1T_RS11775 and TMZ1T_RS11770 and TMZ1T_RS01940 and TMZ1T_RS01935 | -
L-isoleucine transport out via proton antiport (periplasm) | H+ [periplasm] + L-Isoleucine [unknownCompartment1] -> H+ [unknownCompartment1] + L-Isoleucine [periplasm] | several | - | - | -
L-isoleucine reversible transport via proton symport (periplasm) | H+ [periplasm] + L-Isoleucine [periplasm] -> H+ [unknownCompartment1] + L-Isoleucine [unknownCompartment1] | several | - | - | -
L-leucine transport via ABC system (periplasm) | ATP [unknownCompartment1] + H2O [unknownCompartment1] + L-Leucine [periplasm] -> H+ [unknownCompartment1] + ADP [unknownCompartment1] + Phosphate [unknownCompartment1] + L-Leucine [unknownCompartment1] | several | - | TMZ1T_RS02735 and TMZ1T_RS02740 and TMZ1T_RS02745 and TMZ1T_RS02750 | -
L-leucine transport out via proton antiport (periplasm) | H+ [periplasm] + L-Leucine [unknownCompartment1] -> H+ [unknownCompartment1] + L-Leucine [periplasm] | several | - | TMZ1T_RS06490 | -
L-leucine reversible transport via proton symport (periplasm) | H+ [periplasm] + L-Leucine [periplasm] -> H+ [unknownCompartment1] + L-Leucine [unknownCompartment1] | several | - | - | -
L-methionine transport via ABC system (periplasm) | ATP [unknownCompartment1] + L-Methionine [periplasm] + H2O [unknownCompartment1] -> H+ [unknownCompartment1] + ADP [unknownCompartment1] + L-Methionine [unknownCompartment1] + Phosphate [unknownCompartment1] | several | - | TMZ1T_RS02040 or TMZ1T_RS02605 or TMZ1T_RS02735 or TMZ1T_RS02910 or TMZ1T_RS03020 or TMZ1T_RS03310 | -
L-methionine tranport out via proton antiport (periplasm) | H+ [periplasm] + L-Methionine [unknownCompartment1] -> H+ [unknownCompartment1] + L-Methionine [periplasm] | several | - | - | -
L-serine via sodium symport (periplasm) | Sodium [periplasm] + L-Serine [periplasm] -> L-Serine [unknownCompartment1] + Sodium [unknownCompartment1] | several | - | TMZ1T_RS02555 | -
L-serine export via facilitated transport | L-Serine [unknownCompartment1] -> L-Serine [periplasm] | several | - | - | -
L-serine reversible transport via proton symport (periplasm) | H+ [periplasm] + L-Serine [periplasm] -> H+ [unknownCompartment1] + L-Serine [unknownCompartment1] | several | - | - | -
Lactose transport via proton aniport (periplasm) | Lactose [unknownCompartment1] + H+ [periplasm] -> H+ [unknownCompartment1] + Lactose [periplasm] | several | - | - | -
Lactose transport via proton symport (periplasm) | H+ [periplasm] + Lactose [periplasm] -> H+ [unknownCompartment1] + Lactose [unknownCompartment1] | several | - | - | -
Manganese (Mn+2) transport in via proton symport (periplasm) | H+ [periplasm] + Manganese [periplasm] -> H+ [unknownCompartment1] + Manganese [unknownCompartment1] | several | - | - | -
Manganese transport in via permease (no H+) | Manganese [unknownCompartment1] -> Manganese [periplasm] | several | - | - | -
Uracil transport in via proton symport (periplasm) | H+ [periplasm] + Uracil [periplasm] -> H+ [unknownCompartment1] + Uracil [unknownCompartment1] | several | - | - | -
Uracil export via facillitated diffusion (periplasm) | Uracil [unknownCompartment1] -> Uracil [periplasm] | several | - | - | -
Reduced glutathione via ABC system (periplasm) | ATP [unknownCompartment1] + H2O [unknownCompartment1] + Reduced glutathione [periplasm] -> H+ [unknownCompartment1] + Reduced glutathione [unknownCompartment1] + ADP [unknownCompartment1] + Phosphate [unknownCompartment1] | several | - | TMZ1T_RS11345 and TMZ1T_RS17175 and TMZ1T_RS17170 and TMZ1T_RS17165 | -
Glutathione export via ABC system (cytoplasm to periplasm) | Reduced glutathione [unknownCompartment1] + ATP [unknownCompartment1] + H2O [unknownCompartment1] -> H+ [unknownCompartment1] + ADP [unknownCompartment1] + Phosphate [unknownCompartment1] + Reduced glutathione [periplasm] | several | - | TMZ1T_RS02040 or TMZ1T_RS02735 or TMZ1T_RS03020 or TMZ1T_RS03310 or TMZ1T_RS03915 or TMZ1T_RS04340 or TMZ1T_RS04370 or TMZ1T_RS05620 or TMZ1T_RS06660 | -
Guanosine transport in via proton symport (periplasm) | H+ [periplasm] + Guanosine [periplasm] -> H+ [unknownCompartment1] + Guanosine [unknownCompartment1] | several | - | - | -
Guanosine transport out via proton antiport (periplasm) | H+ [periplasm] + Guanosine [unknownCompartment1] -> H+ [unknownCompartment1] + Guanosine [periplasm] | several | - | - | -
L-phenylalanine reversible transport via proton symport (periplasm) | H+ [periplasm] + L-Phenylalanine [periplasm] <-> H+ [unknownCompartment1] + L-Phenylalanine [unknownCompartment1] | several | - | - | -
L-phenylalanine transport out (periplasm) | L-Phenylalanine [unknownCompartment1] -> L-Phenylalanine [periplasm] | several | - | - | -
Glycine transport in via sodium symport (periplasm) | Sodium [periplasm] + Glycine [periplasm] -> Glycine [unknownCompartment1] + Sodium [unknownCompartment1] | several | - | TMZ1T_RS03750 or TMZ1T_RS17245 | -
Glycine transport via facillitated diffusion | Glycine [unknownCompartment1] <-> Glycine [periplasm] | several | - | - | -
Glycine transport in via proton symport (periplasm) | H+ [periplasm] + Glycine [periplasm] -> H+ [unknownCompartment1] + Glycine [unknownCompartment1] | several | - | - | -
Quorum signal AI-2 exporter | (2R,4S)-2-methyl-2,3,3,4-tetrahydroxytetrahydrofuran [unknownCompartment1] -> (2R,4S)-2-methyl-2,3,3,4-tetrahydroxytetrahydrofuran [periplasm] | several | - | - | -
Autoinducer-2 ABC transporter | (2R,4S)-2-methyl-2,3,3,4-tetrahydroxytetrahydrofuran [periplasm] + ATP [unknownCompartment1] + H2O [unknownCompartment1] -> H+ [unknownCompartment1] + (2R,4S)-2-methyl-2,3,3,4-tetrahydroxytetrahydrofuran [unknownCompartment1] + ADP [unknownCompartment1] + Phosphate [unknownCompartment1] | several | - | TMZ1T_RS01815 or TMZ1T_RS02735 or TMZ1T_RS03450 or TMZ1T_RS04990 or TMZ1T_RS06525 or TMZ1T_RS06660 or TMZ1T_RS11345 or TMZ1T_RS11770 or TMZ1T_RS11775 | -
Chromate transport via ABC system (periplasm) | ATP [unknownCompartment1] + H2O [unknownCompartment1] + Chromate [periplasm] -> H+ [unknownCompartment1] + ADP [unknownCompartment1] + Phosphate [unknownCompartment1] + Chromate [unknownCompartment1] | several | - | TMZ1T_RS03050 and TMZ1T_RS03020 and TMZ1T_RS03025 and TMZ1T_RS03030 | -
Chromate transport out via proton antiport (cytoplasm to periplasm) | H+ [periplasm] + Chromate [unknownCompartment1] -> H+ [unknownCompartment1] + Chromate [periplasm] | several | - | - | -

Subsystem: Transport, Inner Membrane